BOFsensitivity_Yl (jdtibochab/sensitivityAnalysis): Glutathione metabolism
Organism: Yarrowia lipolytica CLIB122
9 reactions and 10 genes.

1. 5-oxo-L-proline amidohydrolase (ATP-hydrolysing)
   2 H2O + ATP + 5-Oxoproline => H+ + Phosphate + L-Glutamate + ADP  (cytosol)
   Genes: YALI0E02398g

2. gamma-glutamylcysteine synthetase
   L-Glutamate + ATP + L-Cysteine => H+ + Phosphate + ADP + Gamma-L-Glutamyl-L-cysteine  (cytosol)
   Genes: YALI0E30129g

3. glutathione synthetase
   ATP + Glycine + Gamma-L-Glutamyl-L-cysteine => H+ + Phosphate + ADP + Reduced glutathione  (cytosol)
   Genes: YALI0C17831g

4. g-glutamyltransferase
   L-Alanine + Reduced glutathione => Cys-Gly + 5 L Glutamyl L alanine  (cytosol)
   Genes: YALI0C11363g

5. glutathione gamma-glutamylaminopeptidase
   H2O + Reduced glutathione <=> L-Glutamate + Cys-Gly  (cytosol)
   Genes: YALI0C11363g or YALI0C20669g

6. glutathione peridoxase
   Hydrogen peroxide + 2 Reduced glutathione <=> 2 H2O + Oxidized glutathione  (cytosol)
   Genes: YALI0C05467g or YALI0E02310g

7. glutathione oxidoreductase
   H+ + NADPH + Oxidized glutathione => NADP+ + 2 Reduced glutathione  (cytosol)
   Genes: (YALI0B13398g) or (YALI0C05467g and YALI0E18029g)

8. glutathione oxidoreductase
   H+ + NADPH + Oxidized glutathione => NADP+ + 2 Reduced glutathione  (mitochondrion)
   Genes: YALI0E18029g and YALI0F21219g

9. glutathione peroxidase, mitochondria
   Hydrogen peroxide + 2 Reduced glutathione <=> 2 H2O + Oxidized glutathione  (mitochondrion)
   Genes: YALI0F21219g

Genes: YALI0C11363g, YALI0E30129g, YALI0B13398g, YALI0C05467g, YALI0E18029g, YALI0F21219g, YALI0E02310g, YALI0C17831g, YALI0E02398g, YALI0C20669g